glycerol degradation to butanol in Streptococcus equinus
Subsystem of Generated by homology with MetaCyc database (JunGeng/Microbiota-D3), a genome-scale metabolic model of Streptococcus equinus. It holds 5 reactions and 5 genes.

1. glyceraldehyde-3-phosphate dehydrogenase;NAD-dependent glyceraldehyde-3-phosphate dehydrogenase;NAD+-dependent glyceraldehyde-3-phosphate dehydrogenase;glyceraldehyde 3-phosphate dehydrogenase (GAPOXNPHOSPHN-RXN), EC 1.2.1.12
   D-glyceraldehyde 3-phosphate + NAD+ + phosphate <-> 3-phospho-D-glyceroyl-phosphate + NADH + H+  (system)
   Genes: WP_039691401.1
   Rhea 10303; KEGG R01061

2. phosphoglycerate kinase;3-phosphoglycerate kinase (PHOSGLYPHOS-RXN), EC 2.7.2.3
   ATP + 3-phospho-D-glycerate <-> ADP + 3-phospho-D-glyceroyl-phosphate  (system)
   Genes: WP_024343529.1
   Rhea 14804; KEGG R01512

3. enolase;phosphoglycerate enolase;phosphopyruvate hydratase (2PGADEHYDRAT-RXN), EC 4.2.1.11
   2-phospho-D-glycerate <-> phosphoenolpyruvate + H2O  (system)
   Genes: eno
   Rhea 10167; KEGG R00658

4. pyruvate kinase (PEPDEPHOS-RXN), EC 2.7.1.40
   ADP + phosphoenolpyruvate + H+ -> ATP + pyruvate  (system)
   Genes: pyk
   Rhea 18157; KEGG R00200

5. triose phosphate isomerase;D-glyceraldehyde-3-phosphate aldose-ketose-isomerase;triosephosphate isomerase;triose-phosphate isomerase (TRIOSEPISOMERIZATION-RXN), EC 5.3.1.1
   D-glyceraldehyde 3-phosphate <-> glycerone phosphate  (system)
   Genes: tpiA
   Rhea 18588; KEGG R01015

Genes: WP_039691401.1, eno, tpiA, WP_024343529.1, pyk